SRR9205618.asm1 (Gibbons-Lab/2021_microbiome_course_data): Amino Acid Metabolism
Organism: an organism or community that the file does not name
30 reactions and 20 genes.
The model file names no subsystems; reactions are grouped by the subsystem or pathway that their identifiers have in BiGG, VMH, KEGG or MetaCyc, so a group may be only a fragment of its pathway.

1. 2-Acetolactate methylmutase (2ACLMM)
   (S)-2-Acetolactate → 2-Oxo-3-hydroxyisovalerate  (cytosol)
   Genes: k141_28_35

2. (R)-2,3-Dihydroxy-3-methylbutanoate:NADP+ oxidoreductase (KARA4)
   (R)-2,3-Dihydroxy-3-methylbutanoate + NADP+ ⇌ 2-Oxo-3-hydroxyisovalerate + H+ + NADPH  (cytosol)
   Genes: k141_28_35

3. 2 methylbutanal dehydrogenase acid forming (2MBALDH)
   2 methylbutyraldehyde + H2O + NAD+ ⇌ 2 methyl butanoic acid + 2 H+ + NADH  (cytosol)

4. Acetolactate synthase (ACLS_b), EC 2.2.1.6
   (S)-2-Acetolactate + Thiamine diphosphate ⇌ Hydroxy ethyl Thiamin diphosphate + Pyruvate  (cytosol)
   Genes: k141_28_33

5. O3-Acetyl-L-serine acetate-lyase (adding hydrogen sulfide) (ACSERHS)
   O-Acetyl-L-serine + Reduced thioredoxin + Thiosulfate → Acetate + L-Cysteine + Sulfite + Oxidized thioredoxin + H+  (cytosol)
   Genes: k141_0_103

6. L-alanine dehydrogenase (ALAD_L), EC 1.4.1.1
   L-Alanine + H2O + NAD+ → H+ + NADH + Ammonium + Pyruvate  (cytosol)
   Genes: k141_39_4

7. Aspartate-semialdehyde dehydrogenase (ASAD_1)
   4-Phospho-L-aspartate + NADPH + H+ ⇌ L-Aspartate 4-semialdehyde + NADP+ + Phosphate  (cytosol)
   Genes: k141_40_421

8. Carboxyspermidine dehydrogenase (CSPMDDH), EC 1.5.1.43
   L-Aspartate 4-semialdehyde + H+ + NADPH + Putrescine → Carboxyspermidine + H2O + NADP+  (cytosol)
   Genes: k141_33_8

9. Carboxynorspermidine decarboxylase (CSPMDDC), EC 4.1.1.96
   Carboxyspermidine + H+ → CO2 + Spermidine  (cytosol)
   Genes: k141_33_10

10. Carbamoyl-phosphate synthase (glutamine-hydrolysing) (CBPS_1)
   2 ATP + L-Glutamine + H2O + Bicarbonate → 2 ADP + Carbamoyl phosphate + L-Glutamate + 2 H+ + Phosphate  (cytosol)
   Genes: k141_0_181 and k141_0_182

11. Chorismate synthase (CHORS_1)
   5-O-(1-Carboxyvinyl)-3-phosphoshikimate → Chorismate + Phosphate  (cytosol)
   Genes: k141_11_17

12. Homocitrate synthase (HCITS)
   Acetyl-CoA + 2-Oxoglutarate + H2O + 2 H+ → CoA + 2 Hydroxybutane 1 2 4 tricarboxylate C7H7O7  (cytosol)
   Genes: k141_28_25

13. Homoserine kinase (HSK_2)
   ATP + L-Homoserine → ADP + O-Phospho-L-homoserine + H+  (cytosol)
   Genes: k141_28_31

14. 3-isopropylmalate dehydrogenase (IPMD_1)
   3-Carboxy-2-hydroxy-4-methylpentanoate + NAD+ → (2S)-2-isopropyl-3-oxosuccinate + H+ + NADH  (cytosol)
   Genes: k141_28_29

15. (2S)-2-isopropyl-3-oxosuccinate decarboxylation (spontaneous) (IPMD2)
   (2S)-2-isopropyl-3-oxosuccinate + H+ → 4-Methyl-2-oxopentanoate + CO2  (cytosol)

16. L-Aspartate 2-oxoglutarate aminotransferase (LASP2OA)
   L-Arogenate + Oxaloacetate ⇌ L-Aspartate + Prephenate + H+  (cytosol)
   Genes: k141_36_30

17. Argininosuccinate synthase, reversible (ARGSS2)
   L-Aspartate + ATP + L-Citrulline → AMP + N(omega)-(L-Arginino)succinate + Diphosphate + H+  (cytosol)
   Genes: k141_58_143

18. L-Histidinol NAD oxidoreductase (LHISO)
   L-Histidinol + NAD+ → H+ + L-Histidinal + NADH  (cytosol)
   Genes: k141_36_29

19. L-Histidinal NAD oxidoreductase (LHIST)
   H2O + L-Histidinal + NAD+ → 2 H+ + L-Histidine + NADH  (cytosol)
   Genes: k141_36_29

20. Ornithine cyclodeaminase (ORNCD_2)
   Ornithine → Ammonium + L-Proline  (cytosol)
   Genes: k141_58_152

21. Phosphoribosyl-ATP pyrophosphatase (PRATPP_1)
   H2O + 1-(5-Phosphoribosyl)-ATP → Diphosphate + 1-(5-Phosphoribosyl)-AMP + H+  (cytosol)
   Genes: k141_36_35

22. 2 oxobutanoyl coa phosphotransacetylation (PTAILE)
   2-Methylbutanoyl-CoA + Phosphate → 2 methylbutanoyl p + CoA  (cytosol)

23. 2 methylbutanoyl p acyl kinase (ACKILE)
   2 methylbutanoyl p + ADP → 2 methyl butanoic acid + ATP  (cytosol)
   Genes: k141_11_61

24. Isovaleryl coa phosphotransacetylation (PTALEU)
   Isovaleryl-CoA + Phosphate → CoA + Isovaleryl phosphate  (cytosol)

25. Isovaleryl p acyl kinase (ACKLEU)
   ADP + Isovaleryl phosphate → 3 methylbutanoic acid + ATP  (cytosol)
   Genes: k141_11_61

26. Isobutyryl phosphotransacetylase (PTAVAL)
   Isobutyryl-CoA + Phosphate → CoA + Isobutyryl phosphate  (cytosol)

27. Isobutyryl p acyl kinase (ACKVAL)
   ADP + Isobutyryl phosphate → 2 methylpropanoic acid + ATP  (cytosol)
   Genes: k141_11_61

28. 2 methylpropanoic acid transport H symport (2MPAt6)
   2 methylpropanoic acid [cytosol] + H+ [cytosol] ⇌ 2 methylpropanoic acid [extracellular space] + H+ [extracellular space]

29. Phospho-threonine phosphatase (PTHRP)
   H2O + L-Threonine O-3-phosphate ⇌ Phosphate + L-Threonine  (cytosol)

30. Shikimate kinase (SHKK_1)
   ATP + Shikimate → ADP + Shikimate 5-phosphate + H+  (cytosol)
   Genes: k141_36_174